Methanothermobacter_A_sp_ (MetabioinfomicsLab/Sanguineti_2025_code): seed.pwy79
Organism: an organism or community that the file does not name
5 reactions and 4 genes.

1. L-Alanine:glyoxylate aminotransferase, EC 2.6.1.44
   Glyoxalate + L-Alanine -> Pyruvate + Glycine  (cytosol)
   Genes: mca_mca_bin_63425_contig_181149_1200_67

2. L-Leucine:2-oxoglutarate aminotransferase, EC 2.6.1.42
   2-Oxoglutarate + L-Leucine <-> L-Glutamate + 4MOP  (cytosol)
   Genes: mca_mca_bin_63425_contig_29485_2178_1285 or mca_mca_bin_63425_contig_86160_1306_2970

3. L-Valine:2-oxoglutarate aminotransferase, EC 2.6.1.42
   2-Oxoglutarate + L-Valine <-> L-Glutamate + 3-Methyl-2-oxobutanoate  (cytosol)
   Genes: mca_mca_bin_63425_contig_29485_2178_1285 or mca_mca_bin_63425_contig_86160_1306_2970

4. L-Isoleucine:2-oxoglutarate aminotransferase, EC 2.6.1.42
   2-Oxoglutarate + L-Isoleucine <-> L-Glutamate + 3MOP  (cytosol)
   Genes: mca_mca_bin_63425_contig_29485_2178_1285 or mca_mca_bin_63425_contig_86160_1306_2970

5. D-Amino acid dehydrogenase, EC 1.4.99.1
   H+ + H2O + FAD + D-Alanine -> Pyruvate + NH3 + FADH2  (cytosol)
   Genes: mca_mca_bin_63425_contig_5220_2220_3161

Genes: mca_mca_bin_63425_contig_181149_1200_67, mca_mca_bin_63425_contig_29485_2178_1285, mca_mca_bin_63425_contig_86160_1306_2970, mca_mca_bin_63425_contig_5220_2220_3161